Inorganic Ion Transport and Metabolism in an organism or community that the file does not name
Subsystem of SRR9222138.asm1 (Gibbons-Lab/2021_microbiome_course_data), a genome-scale metabolic model of an organism or community that the file does not name. It holds 63 reactions and 51 genes.
The model file names no subsystems; reactions are grouped by the subsystem or pathway that their identifiers have in BiGG, VMH, KEGG or MetaCyc, so a group may be only a fragment of its pathway.

1. Calcium / sodium antiporter (1:1)
   Calcium [cytosol] + Sodium [periplasm] ⇌ Calcium [periplasm] + Sodium [cytosol]
   Genes: k141_77_33

2. 23dhbsz3  Fe III import
   2-3-dihydroxybenzoylserine trimer-Fe-III [extracellular space] + H+ [periplasm] → 2-3-dihydroxybenzoylserine trimer-Fe-III [periplasm] + H+ [cytosol]
   Genes: k141_61_68 or k141_90_18

3. 23dhbsz3 Fe III transport via ABC system periplasm
   ATP [cytosol] + 2-3-dihydroxybenzoylserine trimer-Fe-III [periplasm] + H2O [cytosol] → ADP [cytosol] + 2-3-dihydroxybenzoylserine trimer-Fe-III [cytosol] + H+ [cytosol] + Phosphate [cytosol]
   Genes: k141_101_41 and k141_67_16 and k141_67_17

4. Fe3dhbzs3 Fe III reduction and offloading
   FADH2 + 2 2-3-dihydroxybenzoylserine trimer-Fe-III → 2 2-3-dihydroxybenzoylserine trimer + FAD + 2 Fe2+ + 4 H+  (cytosol)

5. 23DHBS polymer hydrolase
   2-3-dihydroxybenzoylserine trimer + H2O → 2-3-dihydroxybenzoylserine dimer + 2,3-dihydroxybenzoylserine + H+  (cytosol)

6. 23DHBS polymer hydrolase
   2-3-dihydroxybenzoylserine dimer + H2O → 2 2,3-dihydroxybenzoylserine + H+  (cytosol)

7. Iron (Fe+2) transport out via proton antiport (periplasm)
   Fe2+ [cytosol] + H+ [periplasm] → Fe2+ [periplasm] + H+ [cytosol]
   Genes: k141_139_11

8. Iron (II) transport via ABC system (periplasm)
   ATP [cytosol] + Fe2+ [periplasm] + H2O [cytosol] → ADP [cytosol] + Fe2+ [cytosol] + H+ [cytosol] + Phosphate [cytosol]
   Genes: k141_131_41 or k141_68_112

9. Ferroxidase, EC 1.16.3.1
   4 Fe2+ + 4 H+ + O2 → 4 Iron (Fe3+) + 2 H2O  (cytosol)
   Genes: k141_33_1 or k141_47_23

10. Iron (II) transport in via proton symport (periplasm)
   Fe2+ [periplasm] + H+ [periplasm] → Fe2+ [cytosol] + H+ [cytosol]
   Genes: k141_86_36

11. Iron (+2) transport in via permease (no H+)
   Fe2+ [periplasm] → Fe2+ [cytosol]
   Genes: k141_139_152

12. Ferroxidase, EC 1.16.3.1
   4 Fe2+ + 4 H+ + O2 → 4 Iron (Fe3+) + 2 H2O  (periplasm)

13. Iron (III) transport via ABC system (periplasm to cytoplasm), EC 3.6.3.30
   ATP [cytosol] + Iron (Fe3+) [periplasm] + H2O [cytosol] → ADP [cytosol] + Iron (Fe3+) [cytosol] + H+ [cytosol] + Phosphate [cytosol]
   Genes: k141_136_14 or (k141_136_14 and k141_54_40)

14. Iron transport from ferric-dicitrate via ABC system (periplasm)
   ATP [cytosol] + Fe(III)dicitrate [periplasm] + H2O [cytosol] → ADP [cytosol] + 2 Citrate [cytosol] + Iron (Fe3+) [cytosol] + H+ [cytosol] + Phosphate [cytosol]
   Genes: k141_67_16 or (k141_101_42 and k141_67_17) or (k141_67_16 and k141_67_17)

15. Fe-enterobactin transport via ABC system (periplasm), EC 3.6.3.34
   ATP [cytosol] + Fe-enterobactin [periplasm] + H2O [cytosol] → ADP [cytosol] + Fe-enterobactin [cytosol] + H+ [cytosol] + Phosphate [cytosol]
   Genes: (k141_67_16 and k141_67_17) or (k141_101_41 and k141_101_42 and k141_67_17) or (k141_101_41 and k141_67_16 and k141_67_17)

16. Fe-enterobactin reduction via nadph
   2 Fe-enterobactin + NADPH → 2 Enterochelin + 2 Fe2+ + H+ + NADP+  (cytosol)

17. Enterochelin transport (secretion periplasm)
   Enterochelin [periplasm] + H+ [periplasm] → Enterochelin [extracellular space] + H+ [cytosol]

18. Mercury (Hg+2) ABC transporter (periplasm)
   ATP [cytosol] + H2O [cytosol] + Mercury charged 2 [cytosol] → ADP [cytosol] + H+ [cytosol] + Mercury charged 2 [periplasm] + Phosphate [cytosol]
   Genes: k141_30_77

19. Mercury (Hg+2) transport out via proton antiport (periplasm)
   H+ [periplasm] + Mercury charged 2 [cytosol] → H+ [cytosol] + Mercury charged 2 [periplasm]
   Genes: k141_139_11

20. Magnesium (+2) transport in via diffusion
   Magnesium [periplasm] → Magnesium [cytosol]
   Genes: k141_87_6

21. Magnesium (Mg+2) ABC transporter (ubtake, periplasm), EC 3.6.3.2
   ATP [cytosol] + H2O [cytosol] + Magnesium [periplasm] → ADP [cytosol] + H+ [cytosol] + Magnesium [cytosol] + Phosphate [cytosol]
   Genes: k141_82_218 or (k141_47_43 and k141_87_6)

22. Sodium proton antiporter (H:NA is 2) (periplasm)
   2 H+ [periplasm] + Sodium [cytosol] → 2 H+ [cytosol] + Sodium [periplasm]
   Genes: k141_17_33

23. Sodium transport out via proton antiport (cytoplasm to periplasm)
   H+ [periplasm] + Sodium [cytosol] → H+ [cytosol] + Sodium [periplasm]
   Genes: k141_126_74 or k141_76_108 or k141_76_71

24. Ammonia reversible transport (periplasm)
   Ammonium [periplasm] ⇌ Ammonium [cytosol]
   Genes: none (spontaneous)

25. O2 transport via diffusion (periplasm)
   O2 [periplasm] ⇌ O2 [cytosol]
   Genes: none (spontaneous)

26. Phosphate export via facillated diffusion (periplasm)
   Phosphate [cytosol] → Phosphate [periplasm]
   Genes: k141_68_118

27. Phosphate transport via ABC system (uptake, periplasm), EC 3.6.3.27
   ATP [cytosol] + H2O [cytosol] + Phosphate [periplasm] → ADP [cytosol] + H+ [cytosol] + 2 Phosphate [cytosol]
   Genes: k141_54_18 and k141_54_19 and k141_54_20

28. Salmochelin S4 Fe III transport via ABC system periplasm
   ATP [cytosol] + H2O [cytosol] + Salmochelin-S4-Fe-III [periplasm] → ADP [cytosol] + H+ [cytosol] + Phosphate [cytosol] + Salmochelin-S4-Fe-III [cytosol]
   Genes: (k141_67_16 and k141_67_17) or (k141_101_41 and k141_101_42 and k141_67_17) or (k141_101_41 and k141_67_16 and k141_67_17)

29. Salmochelin S4 Fe III reduction Fe III unloading
   FADH2 + 2 Salmochelin-S4-Fe-III → FAD + 2 Fe2+ + 4 H+ + 2 Salmochelin-S4  (cytosol)

30. Salmochelin S4 transport secretion periplasm
   H+ [periplasm] + Salmochelin-S4 [periplasm] → H+ [cytosol] + Salmochelin-S4 [extracellular space]

31. Selenite transport via diffusion, cytosol
   Selenite [extracellular space] ⇌ Selenite [cytosol]

32. Selenatenate transport via ABC system (periplasm)
   ATP [cytosol] + H2O [cytosol] + Selenate [periplasm] → ADP [cytosol] + H+ [cytosol] + Phosphate [cytosol] + Selenate [cytosol]
   Genes: k141_19_26 or k141_54_40 or (k141_19_26 and k141_58_29)

33. SELt
   Selenate [extracellular space] ⇌ Selenate [cytosol]

34. Selenate transport via proton symport (periplasm)
   2 H+ [periplasm] + Selenate [periplasm] → 2 H+ [cytosol] + Selenate [cytosol]
   Genes: k141_19_26

35. Selenite ABC transporter (periplasm)
   ATP [cytosol] + H2O [cytosol] + Selenite [periplasm] → ADP [cytosol] + H+ [cytosol] + Phosphate [cytosol] + Selenite [cytosol]
   Genes: k141_19_26

36. Selenite transport via proton symport (periplasm)
   H+ [periplasm] + Selenite [periplasm] → H+ [cytosol] + Selenite [cytosol]
   Genes: k141_19_26

37. Sulfate transport in via proton symport (periplasm to cytoplasm)
   H+ [periplasm] + Sulfate [periplasm] → H+ [cytosol] + Sulfate [cytosol]
   Genes: k141_109_13

38. Sulfate transport via ABC system (periplasm), EC 3.6.3.25
   ATP [cytosol] + H2O [cytosol] + Sulfate [periplasm] → ADP [cytosol] + H+ [cytosol] + Phosphate [cytosol] + Sulfate [cytosol]
   Genes: k141_19_26 or k141_76_102 or (k141_19_26 and k141_58_29) or (k141_54_20 and k141_58_28)

39. Thiosulfate transport via ABC system (periplasm), EC 3.6.3.25
   ATP [cytosol] + H2O [cytosol] + Thiosulfate [periplasm] → ADP [cytosol] + H+ [cytosol] + Phosphate [cytosol] + Thiosulfate [cytosol]
   Genes: k141_19_26 or k141_76_102 or (k141_19_26 and k141_58_29)

40. Cadmium (Cd+2) ABC transporter (periplasm), EC 3.6.3.3, 3.6.3.46
   ATP [cytosol] + Cadmium [cytosol] + H2O [cytosol] → ADP [cytosol] + Cadmium [periplasm] + H+ [cytosol] + Phosphate [cytosol]
   Genes: k141_30_77

41. Cadmium (+2) transport in via permease (no H+)
   Cadmium [periplasm] → Cadmium [cytosol]
   Genes: k141_139_152

42. Cadmium (Cd+2) transport out via proton antiport (periplasm)
   Cadmium [cytosol] + H+ [periplasm] → Cadmium [periplasm] + H+ [cytosol]
   Genes: k141_139_11

43. Chloride transport out via proton antiport (2:1) (periplasm)
   2 Chloride [cytosol] + H+ [periplasm] → 2 Chloride [periplasm] + H+ [cytosol]
   Genes: k141_76_50 or k141_76_8

44. Chloride ion transport in via diffusion (periplasm)
   Chloride [periplasm] → Chloride [cytosol]
   Genes: k141_76_50

45. Cobalt (Co+2) ABC transporter (periplasm)
   ATP [cytosol] + Co2+ [cytosol] + H2O [cytosol] → ADP [cytosol] + Co2+ [periplasm] + H+ [cytosol] + Phosphate [cytosol]
   Genes: k141_30_77 or (k141_131_26 and k141_133_68)

46. Cobalt transport in via permease (no H+)
   Co2+ [periplasm] → Co2+ [cytosol]
   Genes: k141_139_152

47. Cobalt (Co+2) transport out via proton antiport (periplasm)
   Co2+ [cytosol] + H+ [periplasm] → Co2+ [periplasm] + H+ [cytosol]
   Genes: k141_139_11

48. Cobalt II transport via ABC system periplasm I
   ATP [cytosol] + Co2+ [periplasm] + H2O [cytosol] → ADP [cytosol] + Co2+ [cytosol] + H+ [cytosol] + Phosphate [cytosol]
   Genes: k141_101_137 or (k141_131_26 and k141_133_68)

49. Copper (Cu+2) ABC transporter (periplasm), EC 3.6.3.4
   ATP [cytosol] + Copper [cytosol] + H2O [cytosol] → ADP [cytosol] + Copper [periplasm] + H+ [cytosol] + Phosphate [cytosol]
   Genes: k141_17_48 or k141_30_77

50. Copper transport in via permease (no H+)
   Copper [periplasm] → Copper [cytosol]
   Genes: k141_139_152

51. Potassium ABC transporter (periplasm), EC 3.6.3.10, 3.6.3.12
   ATP [cytosol] + H2O [cytosol] + Potassium [periplasm] → ADP [cytosol] + H+ [cytosol] + Potassium [cytosol] + Phosphate [cytosol]
   Genes: (k141_108_23 and k141_108_24) or (k141_108_23 and k141_108_24 and k141_108_25) or (k141_108_23 and k141_108_24 and k141_108_25 and k141_108_27)

52. Potassium transport out via proton antiport (periplasm)
   H+ [periplasm] + Potassium [cytosol] → H+ [cytosol] + Potassium [periplasm]
   Genes: k141_11_4 or k141_31_24 or k141_94_21

53. Potassium transport in via proton symport (periplasm)
   H+ [periplasm] + Potassium [periplasm] → H+ [cytosol] + Potassium [cytosol]
   Genes: k141_126_12 or k141_34_63

54. Manganese (Mn+2) transport out via proton antiport (periplasm)
   H+ [periplasm] + Manganese [cytosol] → H+ [cytosol] + Manganese [periplasm]
   Genes: k141_139_11

55. Manganese transport in via permease (no H+)
   Manganese [periplasm] → Manganese [cytosol]
   Genes: k141_139_152

56. Manganese Mn2 transport via ABC system periplasm, EC 3.6.3.35
   ATP [cytosol] + H2O [cytosol] + Manganese [periplasm] → ADP [cytosol] + H+ [cytosol] + Manganese [cytosol] + Phosphate [cytosol]
   Genes: k141_68_112 or k141_68_39 or (k141_68_112 and k141_68_39)

57. Nickle (Ni+2) ABC transporter (periplasm), EC 3.6.3.24
   ATP [cytosol] + H2O [cytosol] + Nickel [cytosol] → ADP [cytosol] + H+ [cytosol] + Nickel [periplasm] + Phosphate [cytosol]
   Genes: k141_30_77

58. Nickel transport via ABC system (uptake, periplasm), EC 3.6.3.24
   ATP [cytosol] + H2O [cytosol] + Nickel [periplasm] → ADP [cytosol] + H+ [cytosol] + Nickel [cytosol] + Phosphate [cytosol]
   Genes: k141_129_137 or k141_85_93 or (k141_131_26 and k141_133_68)

59. Nickle (Ni+2) transport out via proton antiport (periplasm)
   H+ [periplasm] + Nickel [cytosol] → H+ [cytosol] + Nickel [periplasm]
   Genes: k141_139_11

60. Zinc (Zn+2) ABC transporter, efflux (periplasm), EC 3.6.3.5
   ATP [cytosol] + H2O [cytosol] + Zinc [cytosol] → ADP [cytosol] + H+ [cytosol] + Phosphate [cytosol] + Zinc [periplasm]
   Genes: k141_30_77

61. Zinc transport in via permease (no H+)
   Zinc [periplasm] → Zinc [cytosol]
   Genes: k141_139_152

62. Zinc (Zn+2) transport out via proton antiport (periplasm)
   H+ [periplasm] + Zinc [cytosol] → H+ [cytosol] + Zinc [periplasm]
   Genes: k141_139_11

63. Zinc (Zn+2) transport via ABC system (periplasm), EC 3.6.3.5
   ATP [cytosol] + H2O [cytosol] + Zinc [periplasm] → ADP [cytosol] + H+ [cytosol] + Phosphate [cytosol] + Zinc [cytosol]
   Genes: k141_68_39 or (k141_68_112 and k141_68_39)